Phenylobacterium-zucineum (paromita98/RECONSTRUCTION-OF-GENOME-SCALE-METABOLIC-MODEL): ubiquinol-7 biosynthesis (eukaryotic)
Organism: Phenylobacterium zucineum
13 reactions and 3 genes.

reaction | equation | compartment | EC | gene rule | PMID
rxn03224_c0: S-adenosyl-L-methionine:3-hexaprenyl-4,5-dihydroxylate O-methyltransferase | S-Adenosyl-L-methionine + 3-Hexaprenyl-4,5-dihydroxybenzoate <=> H+ + S-Adenosyl-homocysteine + 3-Hexaprenyl-4-hydroxy-5-methoxybenzoate | cytosol | 2.1.1.114 | NC_011144_1_929582_930325 | -
rxn05003_c0: S-adenosyl-L-methionine:2-nonaprenyl-3-methyl-5-hydroxy-6-methoxy-1,4-benzoquinone 3-O-methyltransferase | S-Adenosyl-L-methionine + 3-Demethylubiquinone-9 <=> S-Adenosyl-homocysteine + Ubiquinone-9 | cytosol | 2.1.1.64 | NC_011144_1_929576_930322 | -
rxn08353_c0: 5-demethylubiquinone-8 methyltransferase | S-Adenosyl-L-methionine + 2-Octaprenyl-3-methyl-5-hydroxy-6-methoxy-1,4-benzoquinol <=> H+ + S-Adenosyl-homocysteine + Ubiquinol-8 | cytosol | 2.1.1.64 | NC_011144_1_929576_930322 | -
rxn11946_c0: 3-demethylubiquinone-9 3-o-methyltransferase | S-Adenosyl-L-methionine + 2-Octaprenyl-3-methyl-5-hydroxy-6-methoxy-1,4-benzoquinone <=> H+ + S-Adenosyl-homocysteine + Ubiquinone-8 | cytosol | 2.1.1.64 | NC_011144_1_929576_930322 | -
rxn13186_c0: S-adenosyl-L-methionine:2-hexaprenyl-3-methyl-5-hydroxy-6-methoxy-1,4-benzoquinone 3-O-methyltransferase | S-Adenosyl-L-methionine + 2-Hexaprenyl-3-methyl-5-hydroxy-6-methoxy-1,4-benzoquinone <=> S-Adenosyl-homocysteine + Ubiquinone-6 | cytosol | 2.1.1.114 | NC_011144_1_929582_930325 | -
rxn14042_c0: S-adenosyl-L-methionine:3-Polyprenyl-4,5-dihydroxylate5-O-methyltransferase | S-Adenosyl-L-methionine + 3-Polyprenyl-4,5-dihydroxybenzoate <=> H+ + S-Adenosyl-homocysteine + 3-Polyprenyl-4-hydroxy-5-methoxybenzoate | cytosol | 2.1.1.114 | NC_011144_1_929582_930325 | -
rxn15785_c0: R08781 | S-Adenosyl-L-methionine + 2-Polyprenyl-3-methyl-5-hydroxy-6-methoxy-1,4-benzoquinone <=> H+ + S-Adenosyl-homocysteine + Q | cytosol | 2.1.1.64 | NC_011144_1_929576_930322 | -
rxn03391_c0: rxn03391 | S-Adenosyl-L-methionine + 2-Hexaprenyl-6-methoxy-1,4-benzoquinone => H+ + S-Adenosyl-homocysteine + 2-Hexaprenyl-3-methyl-6-methoxy-1,4-benzoquinone | cytosol | 2.1.1.201 | NC_011144_1_3879274_3878531 | -
rxn03397_c0 | S-Adenosyl-L-methionine + 2-Octaprenyl-6-methoxy-1,4-benzoquinone => H+ + S-Adenosyl-homocysteine + 2-Octaprenyl-3-methyl-6-methoxy-1,4-benzoquinone | cytosol | 2.1.1.201 | NC_011144_1_3879274_3878531 | -
rxn03894_c0: rxn03894 | 4-Hydroxybenzoate + all-trans-Hexaprenyl diphosphate => H+ + PPi + 3-Hexaprenyl-4-hydroxybenzoate | cytosol | 2.5.1.39 | - | -
rxn05034_c0: solanesyl-diphosphate:4-hydroxybenzoate nonaprenyltransferase | 4-Hydroxybenzoate + Solanesyl diphosphate => H+ + PPi + Nonaprenyl-4-hydroxybenzoate | cytosol | 2.5.1.39 | - | -
rxn09039_c0: 2-Octaprenyl-6-methoxy-benzoquinol methylase | S-Adenosyl-L-methionine + 2-Octaprenyl-6-methoxy-1,4-benzoquinol => H+ + S-Adenosyl-homocysteine + 2-Octaprenyl3-methyl-6-methoxy- 1,4-benzoquinol | cytosol | 2.1.1.201 | NC_011144_1_3879274_3878531 | -
rxn15783_c0: R08774 | S-Adenosyl-L-methionine + 2-Polyprenyl-6-methoxy-1,4-benzoquinone => H+ + S-Adenosyl-homocysteine + 2-Polyprenyl-3-methyl-6-methoxy-1,4-benzoquinone | cytosol | 2.1.1.201 | NC_011144_1_3879274_3878531 | -

Genes: NC_011144_1_929582_930325, NC_011144_1_3879274_3878531, NC_011144_1_929576_930322